One subsystem of Path2Models BMID000000142597, a genome-scale metabolic model of Escherichia coli O104:H4 (strain 2009EL-2071): 1 reaction and 1 gene.
The model assigns no subsystems; reactions are grouped by the KEGG pathway of their KEGG reaction, so a group may be only a fragment of its pathway. Arrows are two-way because the pipeline did not curate directions.

1. MNXR17580_i, EC 3.2.1.31
   H2O + MNXM9339 <=> D-glucopyranuronate + MNXM9322  (intracellular)
   Genes: O3O_13485

Subsystem: Glycosaminoglycan degradation